AGORA2 Pseudomonas psychrophila HA 4: Fatty acid synthesis (part 2 of 2)
Organism: Pseudomonas psychrophila HA 4
150 reactions and 27 genes.
Reactions are grouped by the subsystem they have in other AGORA2 strains.

reaction | equation | compartment | EC | gene rule | PMID
12-methyl-tridecanoyl-ACPmalonyl-[acyl-carrier-protein] C-acyltransferase (decarboxylating) | 12-methyl-tridecanoyl-ACP + proton + Malonyl-[acyl-carrier protein] => 14-methyl-3-oxo-pentadecanoyl-ACP + acyl carrier protein + Carbon dioxide | cytoplasm | 2.3.1.41 | B347_RS0118915 and (B347_RS0115165 or B347_RS0111985) | -
14-methyl-3-oxo-pentadecanoyl-ACPNADP+ oxidoreductase | 14-methyl-3-oxo-pentadecanoyl-ACP + proton + Nicotinamide adenine dinucleotide phosphate - reduced <=> 14-methyl-3-hydroxy-pentadecanoyl-ACP + Nicotinamide adenine dinucleotide phosphate | cytoplasm | 1.1.1.100 | B347_RS0100840 or B347_RS0102945 or B347_RS0118925 or B347_RS0102965 or B347_RS0110950 or B347_RS0103055 or B347_RS0103125 or B347_RS0105775 | -
12-methyl-trans-tridec-2-enoyl-ACPNAD+ oxidoreductase (A-specific) | 12-methyl-trans-tridec-2-enoyl-ACP + proton + Nicotinamide adenine dinucleotide - reduced => 12-methyl-tridecanoyl-ACP + Nicotinamide adenine dinucleotide | cytoplasm | 1.3.1.9 | B347_RS0102040 | -
enoyl-[acyl-carrier-protein] reductase (NADH) (n-C14:0) | proton + Nicotinamide adenine dinucleotide - reduced + trans-Tetradec-2-enoyl-[acyl-carrier protein] => Myristoyl-ACP (n-C14:0ACP) + Nicotinamide adenine dinucleotide | cytoplasm | 1.3.1.9 | B347_RS0102040 | -
3-oxoacyl-[acyl-carrier-protein] synthase (n-C16:0) | proton + Malonyl-[acyl-carrier protein] + Myristoyl-ACP (n-C14:0ACP) => 3-Oxohexadecanoyl-[acyl-carrier protein] + acyl carrier protein + Carbon dioxide | cytoplasm | 2.3.1.41 | (B347_RS0118915 and (B347_RS0115165 or B347_RS0111985)) or B347_RS0115035 | -
3-oxoacyl-[acyl-carrier-protein] reductase (n-C16:0) | 3-Oxohexadecanoyl-[acyl-carrier protein] + proton + Nicotinamide adenine dinucleotide phosphate - reduced <=> R-3-hydroxypalmitoyl-[acyl-carrier protein] + Nicotinamide adenine dinucleotide phosphate | cytoplasm | 1.1.1.100 | B347_RS0103125 or B347_RS0105775 or B347_RS0100840 or B347_RS0102945 or B347_RS0110950 or B347_RS0103055 or B347_RS0118925 or B347_RS0102965 | -
enoyl-[acyl-carrier-protein] reductase (NADPH) (n-C14:0) | proton + Nicotinamide adenine dinucleotide phosphate - reduced + trans-Tetradec-2-enoyl-[acyl-carrier protein] => Myristoyl-ACP (n-C14:0ACP) + Nicotinamide adenine dinucleotide phosphate | cytoplasm | 1.3.1.10 | B347_RS0112935 | -
14mtpentdec2eACP[c][e]:nad[c]P+ oxidoreductase (A-specific) | 14-methyl-trans-pentadec-2-enoyl-ACP + proton + Nicotinamide adenine dinucleotide phosphate - reduced => 14-methyl-pentadecanoyl-ACP + Nicotinamide adenine dinucleotide phosphate | cytoplasm | 1.3.1.10 | B347_RS0112935 | -
14-methyl-trans-pentadec-2-enoyl-ACPNAD+ oxidoreductase (A-specific) | 14-methyl-trans-pentadec-2-enoyl-ACP + proton + Nicotinamide adenine dinucleotide - reduced => 14-methyl-pentadecanoyl-ACP + Nicotinamide adenine dinucleotide | cytoplasm | 1.3.1.9 | B347_RS0102040 | -
enoyl-[acyl-carrier-protein] reductase (NADH) (n-C16:0) | proton + Nicotinamide adenine dinucleotide - reduced + trans-Hexadec-2-enoyl-[acyl-carrier protein] => Nicotinamide adenine dinucleotide + Palmitoyl-ACP (n-C16:0ACP) | cytoplasm | 1.3.1.9 | B347_RS0102040 | -
3-oxoacyl-[acyl-carrier-protein] synthase (n-C18:0) | proton + Malonyl-[acyl-carrier protein] + Palmitoyl-ACP (n-C16:0ACP) => 3-Oxooctadecanoyl-[acyl-carrier protein] + acyl carrier protein + Carbon dioxide | cytoplasm | 2.3.1.41 | B347_RS0118915 and (B347_RS0115165 or B347_RS0111985) | -
3-oxoacyl-[acyl-carrier-protein] reductase (n-C18:0) | 3-Oxooctadecanoyl-[acyl-carrier protein] + proton + Nicotinamide adenine dinucleotide phosphate - reduced <=> (R)-3-Hydroxyoctadecanoyl-[acyl-carrier protein] + Nicotinamide adenine dinucleotide phosphate | cytoplasm | 1.1.1.100 | B347_RS0105775 or B347_RS0103125 or B347_RS0110950 or B347_RS0103055 or B347_RS0118925 or B347_RS0102965 or B347_RS0100840 or B347_RS0102945 | -
enoyl-[acyl-carrier-protein] reductase (NADPH) (n-C16:0) | proton + Nicotinamide adenine dinucleotide phosphate - reduced + trans-Hexadec-2-enoyl-[acyl-carrier protein] => Nicotinamide adenine dinucleotide phosphate + Palmitoyl-ACP (n-C16:0ACP) | cytoplasm | 1.3.1.10 | B347_RS0112935 | -
enoyl-[acyl-carrier-protein] reductase (NADH) (n-C18:0) | proton + Nicotinamide adenine dinucleotide - reduced + trans-octadec-2-enoyl-[acyl-carrier protein] => Nicotinamide adenine dinucleotide + Octadecanoyl-ACP (n-C18:0ACP) | cytoplasm | 1.3.1.9 | B347_RS0102040 | -
enoyl-[acyl-carrier-protein] reductase (NADPH) (n-C18:0) | proton + Nicotinamide adenine dinucleotide phosphate - reduced + trans-octadec-2-enoyl-[acyl-carrier protein] => Nicotinamide adenine dinucleotide phosphate + Octadecanoyl-ACP (n-C18:0ACP) | cytoplasm | 1.3.1.10 | B347_RS0112935 | -
enoyl-[acyl-carrier-protein] reductase (NADH) (n-C4:0) | But-2-enoyl-[acyl-carrier protein] + proton + Nicotinamide adenine dinucleotide - reduced => Butyryl-ACP (n-C4:0ACP) + Nicotinamide adenine dinucleotide | cytoplasm | 1.3.1.9 | B347_RS0102040 | -
3-oxoacyl-[acyl-carrier-protein] synthase (n-C6:0) | Butyryl-ACP (n-C4:0ACP) + proton + Malonyl-[acyl-carrier protein] => 3-Oxohexanoyl-[acyl-carrier protein] + acyl carrier protein + Carbon dioxide | cytoplasm | 2.3.1.41 | (B347_RS0118915 and (B347_RS0111985 or B347_RS0115165)) or B347_RS0115035 | -
3-oxoacyl-[acyl-carrier-protein] reductase (n-C6:0) | 3-Oxohexanoyl-[acyl-carrier protein] + proton + Nicotinamide adenine dinucleotide phosphate - reduced <=> (R)-3-Hydroxyhexanoyl-[acyl-carrier protein] + Nicotinamide adenine dinucleotide phosphate | cytoplasm | 1.1.1.100 | B347_RS0105775 or B347_RS0103125 or B347_RS0118925 or B347_RS0102965 or B347_RS0103055 or B347_RS0110950 or B347_RS0100840 or B347_RS0102945 | -
enoyl-[acyl-carrier-protein] reductase (NADPH) (n-C4:0) | But-2-enoyl-[acyl-carrier protein] + proton + Nicotinamide adenine dinucleotide phosphate - reduced => Butyryl-ACP (n-C4:0ACP) + Nicotinamide adenine dinucleotide phosphate | cytoplasm | 1.3.1.10 | B347_RS0112935 | -
4mtpent2eACP[c][e]:nad[c]P+ oxidoreductase (A-specific) | 4-methyl-trans-pent-2-enoyl-ACP + proton + Nicotinamide adenine dinucleotide phosphate - reduced => 4-methyl-pentanoyl-ACP + Nicotinamide adenine dinucleotide phosphate | cytoplasm | 1.3.1.10 | B347_RS0112935 | -
4-methyl-pentanoyl-ACPmalonyl-[acyl-carrier-protein] C-acyltransferase (decarboxylating) | 4-methyl-pentanoyl-ACP + proton + Malonyl-[acyl-carrier protein] => 6-methyl-3-oxo-heptanoyl-ACP + acyl carrier protein + Carbon dioxide | cytoplasm | 2.3.1.41 | B347_RS0118915 and (B347_RS0111985 or B347_RS0115165) | -
6-methyl-3-oxo-heptanoyl-ACPNADP+ oxidoreductase | 6-methyl-3-oxo-heptanoyl-ACP + proton + Nicotinamide adenine dinucleotide phosphate - reduced <=> 6-methyl-3-hydroxy-heptanoyl-ACP + Nicotinamide adenine dinucleotide phosphate | cytoplasm | 1.1.1.100 | B347_RS0103125 or B347_RS0105775 or B347_RS0100840 or B347_RS0102945 or B347_RS0118925 or B347_RS0102965 or B347_RS0110950 or B347_RS0103055 | -
4-methyl-trans-pent-2-enoyl-ACPNAD+ oxidoreductase (A-specific) | 4-methyl-trans-pent-2-enoyl-ACP + proton + Nicotinamide adenine dinucleotide - reduced => 4-methyl-pentanoyl-ACP + Nicotinamide adenine dinucleotide | cytoplasm | 1.3.1.9 | B347_RS0102040 | -
enoyl-[acyl-carrier-protein] reductase (NADH) (n-C6:0) | proton + Nicotinamide adenine dinucleotide - reduced + trans-Hex-2-enoyl-[acyl-carrier protein] => Hexanoyl-ACP (n-C6:0ACP) + Nicotinamide adenine dinucleotide | cytoplasm | 1.3.1.9 | B347_RS0102040 | -
3-oxoacyl-[acyl-carrier-protein] synthase (n-C8:0) | proton + Hexanoyl-ACP (n-C6:0ACP) + Malonyl-[acyl-carrier protein] => 3-Oxooctanoyl-[acyl-carrier protein] + acyl carrier protein + Carbon dioxide | cytoplasm | 2.3.1.41 | (B347_RS0118915 and (B347_RS0115165 or B347_RS0111985)) or B347_RS0115035 | -
3-oxoacyl-[acyl-carrier-protein] reductase (n-C8:0) | 3-Oxooctanoyl-[acyl-carrier protein] + proton + Nicotinamide adenine dinucleotide phosphate - reduced <=> (R)-3-Hydroxyoctanoyl-[acyl-carrier protein] + Nicotinamide adenine dinucleotide phosphate | cytoplasm | 1.1.1.100 | B347_RS0105775 or B347_RS0103125 or B347_RS0110950 or B347_RS0103055 or B347_RS0118925 or B347_RS0102965 or B347_RS0100840 or B347_RS0102945 | -
enoyl-[acyl-carrier-protein] reductase (NADPH) (n-C6:0) | proton + Nicotinamide adenine dinucleotide phosphate - reduced + trans-Hex-2-enoyl-[acyl-carrier protein] => Hexanoyl-ACP (n-C6:0ACP) + Nicotinamide adenine dinucleotide phosphate | cytoplasm | 1.3.1.10 | B347_RS0112935 | -
6mthept2eACP[c][e]:nad[c]P+ oxidoreductase (A-specific) | 6-methyl-trans-hept-2-enoyl-ACP + proton + Nicotinamide adenine dinucleotide phosphate - reduced => 6-methyl-heptanoyl-ACP + Nicotinamide adenine dinucleotide phosphate | cytoplasm | 1.3.1.10 | B347_RS0112935 | -
6-methyl-heptanoyl-ACPmalonyl-[acyl-carrier-protein] C-acyltransferase (decarboxylating) | 6-methyl-heptanoyl-ACP + proton + Malonyl-[acyl-carrier protein] => 8-methyl-3-oxo-nonanoyl-ACP + acyl carrier protein + Carbon dioxide | cytoplasm | 2.3.1.41 | B347_RS0118915 and (B347_RS0111985 or B347_RS0115165) | -
8-methyl-3-oxo-nonanoyl-ACPNADP+ oxidoreductase | 8-methyl-3-oxo-nonanoyl-ACP + proton + Nicotinamide adenine dinucleotide phosphate - reduced <=> 8-methyl-3-hydroxy-nonanoyl-ACP + Nicotinamide adenine dinucleotide phosphate | cytoplasm | 1.1.1.100 | B347_RS0103125 or B347_RS0105775 or B347_RS0102945 or B347_RS0100840 or B347_RS0110950 or B347_RS0103055 or B347_RS0102965 or B347_RS0118925 | -
6-methyl-trans-hept-2-enoyl-ACPNAD+ oxidoreductase (A-specific) | 6-methyl-trans-hept-2-enoyl-ACP + proton + Nicotinamide adenine dinucleotide - reduced => 6-methyl-heptanoyl-ACP + Nicotinamide adenine dinucleotide | cytoplasm | 1.3.1.9 | B347_RS0102040 | -
enoyl-[acyl-carrier-protein] reductase (NADH) (n-C8:0) | proton + Nicotinamide adenine dinucleotide - reduced + trans-Oct-2-enoyl-[acyl-carrier protein] => Nicotinamide adenine dinucleotide + Octanoyl-ACP (n-C8:0ACP) | cytoplasm | 1.3.1.9 | B347_RS0102040 | -
3-oxoacyl-[acyl-carrier-protein] synthase (n-C10:0) | proton + Malonyl-[acyl-carrier protein] + Octanoyl-ACP (n-C8:0ACP) => 3-Oxodecanoyl-[acyl-carrier protein] + acyl carrier protein + Carbon dioxide | cytoplasm | 2.3.1.41 | (B347_RS0118915 and (B347_RS0111985 or B347_RS0115165)) or B347_RS0115035 | -
3-oxoacyl-[acyl-carrier-protein] reductase (n-C10:0) | 3-Oxodecanoyl-[acyl-carrier protein] + proton + Nicotinamide adenine dinucleotide phosphate - reduced <=> (R)-3-Hydroxydecanoyl-[acyl-carrier protein] + Nicotinamide adenine dinucleotide phosphate | cytoplasm | 1.1.1.100 | B347_RS0110950 or B347_RS0103055 or B347_RS0118925 or B347_RS0102965 or B347_RS0100840 or B347_RS0102945 or B347_RS0105775 or B347_RS0103125 | -
enoyl-[acyl-carrier-protein] reductase (NADPH) (n-C8:0) | proton + Nicotinamide adenine dinucleotide phosphate - reduced + trans-Oct-2-enoyl-[acyl-carrier protein] => Nicotinamide adenine dinucleotide phosphate + Octanoyl-ACP (n-C8:0ACP) | cytoplasm | 1.3.1.10 | B347_RS0112935 | -
8mtnon2eACP[c][e]:nad[c]P+ oxidoreductase (A-specific) | 8-methyl-trans-non-2-enoyl-ACP + proton + Nicotinamide adenine dinucleotide phosphate - reduced => 8-methyl-nonanoyl-ACP + Nicotinamide adenine dinucleotide phosphate | cytoplasm | 1.3.1.10 | B347_RS0112935 | -
8-methyl-nonanoyl-ACPmalonyl-[acyl-carrier-protein] C-acyltransferase (decarboxylating) | 8-methyl-nonanoyl-ACP + proton + Malonyl-[acyl-carrier protein] => 10-methyl-3-oxo-undecanoyl-ACP + acyl carrier protein + Carbon dioxide | cytoplasm | 2.3.1.41 | (B347_RS0115165 or B347_RS0111985) and B347_RS0118915 | -
10-methyl-3-oxo-undecanoyl-ACPNADP+ oxidoreductase | 10-methyl-3-oxo-undecanoyl-ACP + proton + Nicotinamide adenine dinucleotide phosphate - reduced <=> 10-methyl-3-hydroxy-undecanoyl-ACP + Nicotinamide adenine dinucleotide phosphate | cytoplasm | 1.1.1.100 | B347_RS0105775 or B347_RS0103125 or B347_RS0102965 or B347_RS0118925 or B347_RS0110950 or B347_RS0103055 or B347_RS0102945 or B347_RS0100840 | -
8-methyl-trans-non-2-enoyl-ACPNAD+ oxidoreductase (A-specific) | 8-methyl-trans-non-2-enoyl-ACP + proton + Nicotinamide adenine dinucleotide - reduced => 8-methyl-nonanoyl-ACP + Nicotinamide adenine dinucleotide | cytoplasm | 1.3.1.9 | B347_RS0102040 | -
3-hydroxyacyl-CoA dehydratase (3-hydroxyisobutyryl-CoA) | 2-Methylprop-2-enoyl-CoA + Water => (S)-3-Hydroxyisobutyryl-CoA | cytoplasm | 4.2.1.17 | B347_RS0112480 or B347_RS0102975 or B347_RS0112575 or B347_RS0112580 or B347_RS0105455 or B347_RS0103005 | -
2-Methylprop-2-enoyl-CoA (2-Methylbut-2-enoyl-CoA) | 2-methylcrotonoyl-CoA(4-) + Water <=> (2S,3S)-3-hydroxy-2-methylbutanoyl-CoA(4-) | cytoplasm | 4.2.1.17 | B347_RS0112580 or B347_RS0103005 or B347_RS0105455 or B347_RS0102975 or B347_RS0112575 | -
3-hydroxyacyl-CoA dehydrogenase (2-Methylacetoacetyl-CoA) | (2S,3S)-3-hydroxy-2-methylbutanoyl-CoA(4-) + Nicotinamide adenine dinucleotide <=> 2-methylacetoacetyl-CoA(4-) + proton + Nicotinamide adenine dinucleotide - reduced | cytoplasm | 1.1.1.35 | (B347_RS0102995 or B347_RS0103005 or B347_RS0105455) and unknown gene | -
Fatty-Acid- Coenzyme A Ligase (Tetradecanoate) | ATP + Coenzyme A + tetradecanoate (n-C14:0) => AMP + Diphosphate + Tetradecanoyl-CoA (n-C14:0CoA) | cytoplasm | 6.2.1.3 | B347_RS25260 or B347_RS0115555 or B347_RS0102180 or B347_RS0115560 or B347_RS0102850 | -
C160 Fatty Acid Activation | ATP + Coenzyme A + Hexadecanoate (n-C16:0) => AMP + Palmitoyl-CoA (n-C16:0CoA) + Diphosphate | cytoplasm | 6.2.1.3 | B347_RS0102180 or B347_RS0115555 or B347_RS25260 or B347_RS0102850 or B347_RS0115560 | -
Fatty-Acid- Coenzyme A Ligase (Hexadecenoate) | ATP + Coenzyme A + Hexadecenoate (n-C16:1) <=> AMP + Hexadecenoyl-CoA (n-C16:1CoA) + Diphosphate | cytoplasm | - | B347_RS0115560 or B347_RS0102850 or B347_RS0115555 or B347_RS25260 or B347_RS0102180 | -
C180 Fatty Acid Activation | ATP + Coenzyme A + octadecanoate (n-C18:0) => AMP + Diphosphate + Stearoyl-CoA (n-C18:0CoA) | cytoplasm | 6.2.1.3 | B347_RS0115560 or B347_RS0102850 or B347_RS0115555 or B347_RS25260 or B347_RS0102180 | -
C181 Fatty Acid Activation | ATP + Coenzyme A + octadecenoate (n-C18:1) => AMP + Octadecenoyl-CoA (n-C18:1CoA) + Diphosphate | cytoplasm | 6.2.1.3 | B347_RS0102180 or B347_RS0115555 or B347_RS25260 or B347_RS0115560 or B347_RS0102850 | -
fatty-acid--CoA ligase (ANTEISO15) | ATP + Coenzyme A + Fatty acid (Anteiso-C15:0) <=> fa4coa,Anteiso-C15:0 CoA Anteisopentadecanoyl-CoA + AMP + Diphosphate | cytoplasm | 6.2.1.3 | B347_RS0115560 or B347_RS0102850 or B347_RS25260 or B347_RS0115555 or B347_RS0102180 | -
fatty-acid--CoA ligase (ANTEISO17) | ATP + Coenzyme A + Fatty acid (Anteiso-C17:0) <=> fa12coa,Anteiso-C17:0 CoA Anteisoheptadecanoyl-CoA + AMP + Diphosphate | cytoplasm | 6.2.1.3 | B347_RS0115560 or B347_RS0102850 or B347_RS25260 or B347_RS0115555 or B347_RS0102180 | -
fatty-acid--CoA ligase (ISO14) | ATP + Coenzyme A + Fatty acid (Iso-C14:0) <=> AMP + fa1coa,Iso-C14:0 CoA Isotetradecanoyl-CoA + Diphosphate | cytoplasm | 6.2.1.3 | B347_RS25260 or B347_RS0115555 or B347_RS0102180 or B347_RS0115560 or B347_RS0102850 | -
fatty-acid--CoA ligase (ISO15) | ATP + Coenzyme A + Fatty acid (Iso-C15:0) <=> AMP + fa3coa,Iso-C15:0 CoA Isopentadecanoyl-CoA + Diphosphate | cytoplasm | 6.2.1.3 | B347_RS0115560 or B347_RS0102850 or B347_RS25260 or B347_RS0115555 or B347_RS0102180 | -
fatty-acid--CoA ligase (ISO16) | ATP + Coenzyme A + Fatty acid (iso-C16:0) <=> AMP + fa6coa,Iso-C16:0 CoA Isohexadecanoyl-CoA + Diphosphate | cytoplasm | 6.2.1.3 | B347_RS0102180 or B347_RS25260 or B347_RS0115555 or B347_RS0102850 or B347_RS0115560 | -
fatty-acid--CoA ligase (ISO17) | ATP + Coenzyme A + Fatty acid (Iso-C17:0) <=> AMP + fa11coa, Iso-C17:0 CoA Isoheptadecanoyl-CoA + Diphosphate | cytoplasm | 6.2.1.3 | B347_RS25260 or B347_RS0115555 or B347_RS0102180 or B347_RS0102850 or B347_RS0115560 | -
3-hydroxyacyl-CoA dehydrogenase (acetoacetyl-CoA) | Acetoacetyl-CoA + proton + Nicotinamide adenine dinucleotide - reduced <=> (S)-3-hydroxybutanoyl-CoA(4-) + Nicotinamide adenine dinucleotide | cytoplasm | 1.1.1.35 | (B347_RS0103005 or B347_RS0105455 or B347_RS0102995) and unknown gene | -
3-hydroxyacyl-CoA dehydratase (3-hydroxybutanoyl-CoA) | (S)-3-hydroxybutanoyl-CoA(4-) <=> crotonoyl-CoA(4-) + Water | cytoplasm | 4.2.1.17 | B347_RS0105455 or B347_RS0112580 or B347_RS0103005 or B347_RS0112575 or B347_RS0102975 | -
3-hydroxyacyl-CoA dehydrogenase (3-oxohexanoyl-CoA) | 3-Oxohexanoyl-CoA + proton + Nicotinamide adenine dinucleotide - reduced <=> (S)-3-Hydroxyhexanoyl-CoA + Nicotinamide adenine dinucleotide | cytoplasm | 1.1.1.35 | unknown gene and (B347_RS0102995 or B347_RS0103005 or B347_RS0105455) | -
3-hydroxyacyl-CoA dehydrogenase (3-oxooctanoyl-CoA) | 3-Oxooctanoyl-CoA + proton + Nicotinamide adenine dinucleotide - reduced <=> (S)-3-Hydroxyoctanoyl-CoA + Nicotinamide adenine dinucleotide | cytoplasm | 1.1.1.35 | unknown gene and (B347_RS0102995 or B347_RS0105455 or B347_RS0103005) | -
3-hydroxyacyl-CoA dehydratase (3-hydroxyoctanoyl-CoA) | (S)-3-Hydroxyoctanoyl-CoA <=> Water + trans-Oct-2-enoyl-CoA | cytoplasm | 4.2.1.17 | B347_RS0112575 or B347_RS0102975 or B347_RS0105455 or B347_RS0112580 or B347_RS0103005 | -
acyl-CoA dehydrogenase (octanoyl-CoA), reversed | proton + Nicotinamide adenine dinucleotide - reduced + trans-Oct-2-enoyl-CoA => Nicotinamide adenine dinucleotide + Octanoyl-CoA (n-C8:0CoA) | cytoplasm | 1.3.8.7, 1.3.8.8 | B347_RS0102925 | -
3-hydroxyacyl-CoA dehydrogenase (3-oxodecanoyl-CoA) | 3-Oxodecanoyl-CoA + proton + Nicotinamide adenine dinucleotide - reduced <=> (S)-3-Hydroxydecanoyl-CoA + Nicotinamide adenine dinucleotide | cytoplasm | 1.1.1.35 | (B347_RS0102995 or B347_RS0103005 or B347_RS0105455) and unknown gene | -
3-hydroxyacyl-CoA dehydratase (3-hydroxydecanoyl-CoA) | (S)-3-Hydroxydecanoyl-CoA <=> trans-Dec-2-enoyl-CoA + Water | cytoplasm | 4.2.1.17 | B347_RS0105455 or B347_RS0112580 or B347_RS0103005 or B347_RS0112575 or B347_RS0102975 | -
acyl-CoA dehydrogenase (decanoyl-CoA), reversed | trans-Dec-2-enoyl-CoA + proton + Nicotinamide adenine dinucleotide - reduced => Decanoyl-CoA (n-C10:0CoA) + Nicotinamide adenine dinucleotide | cytoplasm | 1.3.8.7, 1.3.8.8 | B347_RS0102925 | -
3-hydroxyacyl-CoA dehydrogenase (3-oxododecanoyl-CoA) | 3-Oxododecanoyl-CoA + proton + Nicotinamide adenine dinucleotide - reduced <=> (S)-3-Hydroxydodecanoyl-CoA + Nicotinamide adenine dinucleotide | cytoplasm | 1.1.1.35 | unknown gene and (B347_RS0102995 or B347_RS0105455 or B347_RS0103005) | -
3-hydroxyacyl-CoA dehydratase (3-hydroxydodecanoyl-CoA) | (S)-3-Hydroxydodecanoyl-CoA <=> trans-Dodec-2-enoyl-CoA + Water | cytoplasm | 4.2.1.17 | B347_RS0103005 or B347_RS0112580 or B347_RS0105455 or B347_RS0102975 or B347_RS0112575 | -
acyl-CoA dehydrogenase (dodecanoyl-CoA), reversed | trans-Dodec-2-enoyl-CoA + proton + Nicotinamide adenine dinucleotide - reduced => Dodecanoyl-CoA (n-C12:0CoA) + Nicotinamide adenine dinucleotide | cytoplasm | 1.3.8.7, 1.3.8.8 | B347_RS0102925 | -
3-hydroxyacyl-CoA dehydrogenase (3-oxotetradecanoyl-CoA) | 3-Oxotetradecanoyl-CoA + proton + Nicotinamide adenine dinucleotide - reduced <=> (S)-3-Hydroxytetradecanoyl-CoA + Nicotinamide adenine dinucleotide | cytoplasm | 1.1.1.35 | (B347_RS0102995 or B347_RS0105455 or B347_RS0103005) and unknown gene | -
3-hydroxyacyl-CoA dehydratase (3-hydroxytetradecanoyl-CoA) | (S)-3-Hydroxytetradecanoyl-CoA <=> Water + trans-Tetradec-2-enoyl-CoA | cytoplasm | 4.2.1.17 | B347_RS0112575 or B347_RS0102975 or B347_RS0105455 or B347_RS0112580 or B347_RS0103005 | -
acyl-CoA dehydrogenase (tetradecanoyl-CoA), reversed | proton + Nicotinamide adenine dinucleotide - reduced + trans-Tetradec-2-enoyl-CoA => Nicotinamide adenine dinucleotide + Tetradecanoyl-CoA (n-C14:0CoA) | cytoplasm | 1.3.8.7, 1.3.8.8 | B347_RS0102925 | -
3-hydroxyacyl-CoA dehydrogenase (3-oxohexadecanoyl-CoA) | 3-oxopalmitoyl-CoA(4-) + proton + Nicotinamide adenine dinucleotide - reduced <=> (S)-3-Hydroxyhexadecanoyl-CoA + Nicotinamide adenine dinucleotide | cytoplasm | 1.1.1.35 | unknown gene and (B347_RS0103005 or B347_RS0105455 or B347_RS0102995) | -
3-hydroxyacyl-CoA dehydratase (3-hydroxyhexadecanoyl-CoA) | (S)-3-Hydroxyhexadecanoyl-CoA <=> Water + trans-Hexadec-2-enoyl-CoA | cytoplasm | 4.2.1.17 | B347_RS0105455 or B347_RS0112580 or B347_RS0103005 or B347_RS0112575 or B347_RS0102975 | -
acyl-CoA dehydrogenase (hexadecanoyl-CoA), irreversible | proton + trans-Hexadec-2-enoyl-CoA + Nicotinamide adenine dinucleotide - reduced => Nicotinamide adenine dinucleotide + Palmitoyl-CoA (n-C16:0CoA) | cytoplasm | 1.3.8.7, 1.3.8.8 | B347_RS0102925 | -
3-hydroxyadipyl-CoA dehydrogenase (NADH) | (3S)-3-Hydroxyadipyl-CoA + Nicotinamide adenine dinucleotide => proton + Nicotinamide adenine dinucleotide - reduced + 3-Oxoadipyl-CoA | cytoplasm | 1.1.1.35 | unknown gene and (B347_RS0103005 or B347_RS0105455 or B347_RS0102995) | -
beta-ketoacyl-ACP synthase | Acetyl-ACP + proton + Malonyl-[acyl-carrier protein] => acyl carrier protein + Acetoacetyl-ACP + Carbon dioxide | cytoplasm | 2.3.1.41 | ((B347_RS0115165 or B347_RS0111985) and B347_RS0118915) or B347_RS0115035 | -
3-oxoacyl-[acyl-carrier-protein] reductase (n-C4:0) | Acetoacetyl-ACP + proton + Nicotinamide adenine dinucleotide phosphate - reduced <=> (3R)-3-Hydroxyacyl-[acyl-carrier protein] + Nicotinamide adenine dinucleotide phosphate | cytoplasm | 1.1.1.100 | B347_RS0103125 or B347_RS0105775 or B347_RS0100840 or B347_RS0102945 or B347_RS0118925 or B347_RS0102965 or B347_RS0110950 or B347_RS0103055 | -